Pathway: Monobactam biosynthesis - Rhodococcus sp. JVH1
KEGG pathway rhoj00261
Organism: Rhodococcus sp. JVH1 (Prokaryotes > Bacteria > Actinomycetota > Rhodococcus)
Genes are placed on KEGG's reference pathway by orthology. The organism may not use every step.
Only part of this genome's gene assignments is listed here.
Class: Metabolism > Biosynthesis of other secondary metabolites

[Reactions]
* L-4-Hydroxyphenylglycine + L-Arginine + L-Serine => Nocardicin G. 5 ATP + 3 L-4-Hydroxyphenylglycine + L-Arginine + L-Serine + H2O <=> 5 AMP + 5 Diphosphate + Nocardicin G + L-4-Hydroxyphenylglycyl-L-arginine (R10880). Catalysed by MbtH protein: JVH1_12665.
* L-Aspartate => 4-Phospho-L-aspartate. ATP + L-Aspartate <=> ADP + 4-Phospho-L-aspartate (R00480, EC 2.7.2.4). Catalysed by aspartate kinase: JVH1_14980.
* Sulfate => Adenylyl sulfate. ATP + Sulfate <=> Diphosphate + Adenylyl sulfate (R00529, EC 2.7.7.4). Catalysed by bifunctional enzyme CysN/CysC: cysC (JVH1_29760), cysC (JVH1_31025); sulfate adenylyltransferase subunit 1: JVH1_31085; sulfate adenylyltransferase subunit 2: cysD (JVH1_29755), cysD (JVH1_31030), cysD (JVH1_31090).
* Pyruvate + L-Aspartate 4-semialdehyde => (2S,4S)-4-Hydroxy-2,3,4,5-tetrahydrodipicolinate. L-Aspartate 4-semialdehyde + Pyruvate <=> (2S,4S)-4-Hydroxy-2,3,4,5-tetrahydrodipicolinate + H2O (R10147, EC 4.3.3.7). Catalysed by 4-hydroxy-tetrahydrodipicolinate synthase: JVH1_13500.
* (2S,4S)-4-Hydroxy-2,3,4,5-tetrahydrodipicolinate => 2,3,4,5-Tetrahydrodipicolinate. 2,3,4,5-Tetrahydrodipicolinate + NAD+ + H2O <=> (2S,4S)-4-Hydroxy-2,3,4,5-tetrahydrodipicolinate + NADH + H+ (R04198, EC 1.17.1.8). Catalysed by 4-hydroxy-tetrahydrodipicolinate reductase: dapB (JVH1_02305).
* (2S,4S)-4-Hydroxy-2,3,4,5-tetrahydrodipicolinate => 2,3,4,5-Tetrahydrodipicolinate. 2,3,4,5-Tetrahydrodipicolinate + NADP+ + H2O <=> (2S,4S)-4-Hydroxy-2,3,4,5-tetrahydrodipicolinate + NADPH + H+ (R04199, EC 1.17.1.8). Catalysed by 4-hydroxy-tetrahydrodipicolinate reductase: dapB.

[Other genes on the map]
* JVH1_14975: aspartate-semialdehyde dehydrogenase [K00133; EC 1.2.1.11]
